Pathway: Metabolic pathways - Shouchella hunanensis (part 3 of 8)
KEGG pathway shua01100
Organism: Shouchella hunanensis (Prokaryotes > Bacteria > Bacilli > Shouchella)
Derived from the reference map by orthology, which does not show that the pathway is active here.

[Pyrimidine degradation, uracil => beta-alanine, thymine => 3-aminoisobutanoate (module M00046, complete in this genome)]
1. Uracil <=> 5,6-Dihydrouracil. 5,6-Dihydrouracil + NAD+ <=> Uracil + NADH + H+ (R00977, EC 1.3.1.1). Catalysed by dihydropyrimidine dehydrogenase (NAD+) subunit PreT: PQ477_18180; dihydropyrimidine dehydrogenase (NAD+) subunit PreA: preA (PQ477_18175).
2. 5,6-Dihydrouracil <=> 3-Ureidopropionate. 5,6-Dihydrouracil + H2O <=> 3-Ureidopropionate (R02269, EC 3.5.2.2). Catalysed by dihydropyrimidinase: hydA (PQ477_18170).
3. 3-Ureidopropionate <=> beta-Alanine. 3-Ureidopropionate + H2O <=> beta-Alanine + CO2 + Ammonia (R00905, EC 3.5.1.6). Catalysed by beta-ureidopropionase / N-carbamoyl-L-amino-acid hydrolase: PQ477_10035, PQ477_18160.
4. New starting compound: Thymine <=> (R)-5,6-Dihydrothymine. (R)-5,6-Dihydrothymine + NAD+ <=> Thymine + NADH + H+ (R11026, EC 1.3.1.1). Catalysed by dihydropyrimidine dehydrogenase (NAD+) subunit PreT: PQ477_18180; dihydropyrimidine dehydrogenase (NAD+) subunit PreA: preA.
5. (R)-5,6-Dihydrothymine <=> (R)-3-Ureidoisobutyrate. (R)-5,6-Dihydrothymine + H2O <=> (R)-3-Ureidoisobutyrate (R03055, EC 3.5.2.2). Catalysed by dihydropyrimidinase: hydA.
6. (R)-3-Ureidoisobutyrate <=> (R)-3-Amino-2-methylpropanoate. (R)-3-Ureidoisobutyrate + H2O <=> (R)-3-Amino-2-methylpropanoate + CO2 + Ammonia (R04666, EC 3.5.1.6). Catalysed by beta-ureidopropionase / N-carbamoyl-L-amino-acid hydrolase: PQ477_10035, PQ477_18160.

[Lycopene biosynthesis, geranylgeranyl-PP => lycopene (module M00097, complete in this genome)]
1. Geranylgeranyl diphosphate <=> Prephytoene diphosphate. 2 Geranylgeranyl diphosphate <=> Diphosphate + Prephytoene diphosphate (R02065, EC 2.5.1.32). Catalysed by 15-cis-phytoene synthase: PQ477_16755.
2. Prephytoene diphosphate <=> 15-cis-Phytoene. Prephytoene diphosphate <=> Diphosphate + 15-cis-Phytoene (R04218, EC 2.5.1.32). Catalysed by 15-cis-phytoene synthase: PQ477_16755.
3. 15-cis-Phytoene <=> 15,9'-dicis-Phytofluene. Reaction R09653. No gene is listed for this step.
4. 15,9'-dicis-Phytofluene <=> 9,15,9'-tricis-zeta-Carotene. Reaction R09654. No gene is listed for this step.
5. 9,15,9'-tricis-zeta-Carotene <=> 9,9'-dicis-zeta-Carotene. Reaction R09655. No gene is listed for this step.
6. 9,9'-dicis-zeta-Carotene <=> 7,9,9'-tricis-Neurosporene. Reaction R09656. No gene is listed for this step.
7. 7,9,9'-tricis-Neurosporene <=> 7,9,7',9'-tetracis-Lycopene. Reaction R09658. No gene is listed for this step.
8. 7,9,7',9'-tetracis-Lycopene <=> Lycopene. Reaction R07512. No gene is listed for this step.
9. From the product of step 2: 15-cis-Phytoene <=> all-trans-Phytofluene. 15-cis-Phytoene + Acceptor <=> all-trans-Phytofluene + Reduced acceptor (R09692, EC 1.3.99.28, 1.3.99.29, 1.3.99.31). Catalysed by phytoene desaturase: crtI (PQ477_16745), crtI (PQ477_16750).
10. all-trans-Phytofluene <=> all-trans-zeta-Carotene. all-trans-Phytofluene + Acceptor <=> all-trans-zeta-Carotene + Reduced acceptor (R04787, EC 1.3.99.28, 1.3.99.29, 1.3.99.31). Catalysed by phytoene desaturase: crtI.
11. all-trans-zeta-Carotene <=> all-trans-Neurosporene. all-trans-zeta-Carotene + Reduced acceptor + Oxygen <=> all-trans-Neurosporene + 2 H2O + Acceptor (R04798, EC 1.3.99.26, 1.3.99.28, 1.3.99.31). Catalysed by phytoene desaturase: crtI.
12. all-trans-Neurosporene <=> Lycopene. all-trans-Neurosporene + Reduced acceptor + Oxygen <=> Lycopene + Acceptor + 2 H2O (R04800, EC 1.3.99.26, 1.3.99.31). Catalysed by phytoene desaturase: crtI.

[Petrobactin biosynthesis, spermidine => petrobactin (module M01060, complete in this genome)]
1. 3-Dehydroshikimate <=> 3,4-Dihydroxybenzoate. 3-Dehydroshikimate <=> 3,4-Dihydroxybenzoate + H2O (R01627, EC 4.2.1.118). Catalysed by 3-dehydroshikimate dehydratase: PQ477_16925.
2. 3,4-Dihydroxybenzoate <=> (3,4-Dihydroxybenzoyl)adenylate. ATP + 3,4-Dihydroxybenzoate <=> Diphosphate + (3,4-Dihydroxybenzoyl)adenylate (R12576, EC 6.2.1.62). Catalysed by 3,4-dihydroxybenzoate---[aryl-carrier protein] ligase: PQ477_16910.
3. (3,4-Dihydroxybenzoyl)adenylate <=> 3,4-Dihydroxybenzoyl-[aryl-carrier protein]. (3,4-Dihydroxybenzoyl)adenylate + Aryl-carrier protein <=> AMP + 3,4-Dihydroxybenzoyl-[aryl-carrier protein] (R12577, EC 6.2.1.62). Catalysed by 3,4-dihydroxybenzoate---[aryl-carrier protein] ligase: PQ477_16910.
4. New starting compound: Spermidine + Citrate <=> N-Citryl-spermidine. Spermidine + Citrate + ATP <=> N-Citryl-spermidine + AMP + Diphosphate (R12596, EC 6.3.2.-). Catalysed by spermidine-citrate ligase: PQ477_16900.
5. N-Citryl-spermidine <=> N8,N'8-Citryl-bis(spermidine). N-Citryl-spermidine + Spermidine + ATP <=> N8,N'8-Citryl-bis(spermidine) + AMP + Diphosphate (R12598, EC 6.3.2.-). Catalysed by 3,4-dihydroxybenzoyl-citryl-spermidine/N-citryl-spermidine--spermidine ligase: PQ477_16905.
6. N8,N'8-Citryl-bis(spermidine) <=> N1-(3,4-Dihydroxybenzoyl)-N8,N'8-citryl-bis(spermidine). N8,N'8-Citryl-bis(spermidine) + 3,4-Dihydroxybenzoyl-[aryl-carrier protein] <=> N1-(3,4-Dihydroxybenzoyl)-N8,N'8-citryl-bis(spermidine) + Aryl-carrier protein (R12600). Catalysed by petrobactin synthase: PQ477_16920.
7. From the product of step 4: N-Citryl-spermidine + 3,4-Dihydroxybenzoyl-[aryl-carrier protein] <=> N1-(3,4-Dihydroxybenzoyl)-N8-citryl spermidine. N-Citryl-spermidine + 3,4-Dihydroxybenzoyl-[aryl-carrier protein] <=> N1-(3,4-Dihydroxybenzoyl)-N8-citryl spermidine + Aryl-carrier protein (R12597). Catalysed by petrobactin synthase: PQ477_16920.
8. N1-(3,4-Dihydroxybenzoyl)-N8-citryl spermidine <=> N1-(3,4-Dihydroxybenzoyl)-N8,N'8-citryl-bis(spermidine). N1-(3,4-Dihydroxybenzoyl)-N8-citryl spermidine + Spermidine + ATP <=> N1-(3,4-Dihydroxybenzoyl)-N8,N'8-citryl-bis(spermidine) + AMP + Diphosphate (R12599, EC 6.3.2.-). Catalysed by 3,4-dihydroxybenzoyl-citryl-spermidine/N-citryl-spermidine--spermidine ligase: PQ477_16905.
9. N1-(3,4-Dihydroxybenzoyl)-N8,N'8-citryl-bis(spermidine) <=> Petrobactin. N1-(3,4-Dihydroxybenzoyl)-N8,N'8-citryl-bis(spermidine) + 3,4-Dihydroxybenzoyl-[aryl-carrier protein] <=> Petrobactin + Aryl-carrier protein (R12601). Catalysed by petrobactin synthase: PQ477_16920.

[Guanine ribonucleotide biosynthesis, IMP => GDP,GTP (module M00050, complete in this genome)]
1. IMP <=> Xanthosine 5'-phosphate. IMP + NAD+ + H2O <=> Xanthosine 5'-phosphate + NADH + H+ (R01130, EC 1.1.1.205). Catalysed by IMP dehydrogenase: guaB (PQ477_07670).
2. Xanthosine 5'-phosphate <=> GMP. ATP + Xanthosine 5'-phosphate + Ammonia <=> AMP + Diphosphate + GMP (R01230, EC 6.3.5.2). Catalysed by GMP synthase (glutamine-hydrolysing): guaA (PQ477_03220). Alternatively: ATP + Xanthosine 5'-phosphate + L-Glutamine + H2O <=> AMP + Diphosphate + GMP + L-Glutamate (R01231, EC 6.3.5.2). Catalysed by GMP synthase (glutamine-hydrolysing): guaA.
3. GMP <=> GDP. ATP + GMP <=> ADP + GDP (R00332, EC 2.7.4.8). Catalysed by guanylate kinase: gmk (PQ477_20425).
4. GDP <=> GTP. ATP + GDP <=> ADP + GTP (R00330, EC 2.7.4.6). Catalysed by nucleoside-diphosphate kinase: ndk.

[Pyrimidine ribonucleotide biosynthesis, UMP => UDP/UTP,CDP/CTP (module M00052, complete in this genome)]
1. UMP <=> UDP. ATP + UMP <=> ADP + UDP (R00158, EC 2.7.4.22). Catalysed by uridylate kinase: pyrH (PQ477_20005).
2. UDP <=> UTP. ATP + UDP <=> ADP + UTP (R00156, EC 2.7.4.6). Catalysed by nucleoside-diphosphate kinase: ndk.
3. UTP <=> CTP. ATP + UTP + Ammonia <=> ADP + Orthophosphate + CTP (R00571, EC 6.3.4.2). Catalysed by CTP synthase: PQ477_06370. Alternatively: ATP + UTP + L-Glutamine + H2O <=> ADP + Orthophosphate + CTP + L-Glutamate (R00573, EC 6.3.4.2). Catalysed by CTP synthase: PQ477_06370.
4. CTP <=> CDP. ATP + CDP <=> ADP + CTP (R00570, EC 2.7.4.6). Catalysed by nucleoside-diphosphate kinase: ndk.

[Ectoine biosynthesis, aspartate => ectoine (module M00033, complete in this genome)]
1. L-Aspartate <=> 4-Phospho-L-aspartate. Reaction R00480 (PQ477_16715, dapG), as in step 1 of module M00017.
2. 4-Phospho-L-aspartate <=> L-Aspartate 4-semialdehyde. Reaction R02291 (asd), as in step 2 of module M00017.
3. L-Aspartate 4-semialdehyde <=> L-2,4-Diaminobutanoate. L-Glutamate + L-Aspartate 4-semialdehyde <=> 2-Oxoglutarate + L-2,4-Diaminobutanoate (R06977, EC 2.6.1.76). Catalysed by diaminobutyrate-2-oxoglutarate transaminase: ectB (PQ477_09895).
4. L-2,4-Diaminobutanoate <=> N(gamma)-Acetyldiaminobutyrate. L-2,4-Diaminobutanoate + Acetyl-CoA <=> N(gamma)-Acetyldiaminobutyrate + CoA (R06978, EC 2.3.1.178). Catalysed by L-2,4-diaminobutyric acid acetyltransferase: ectA (PQ477_09890).
5. N(gamma)-Acetyldiaminobutyrate <=> Ectoine. N(gamma)-Acetyldiaminobutyrate <=> H2O + Ectoine (R06979, EC 4.2.1.108). Catalysed by L-ectoine synthase: PQ477_09900.

[NAD biosynthesis, aspartate => quinolinate => NAD (module M00115, complete in this genome)]
1. L-Aspartate <=> Iminoaspartate. L-Aspartate + Oxygen <=> Iminoaspartate + Hydrogen peroxide (R00481, EC 1.4.3.16). Catalysed by L-aspartate oxidase: nadB (PQ477_15290).
2. Iminoaspartate <=> Quinolinate. Quinolinate + 2 H2O + Orthophosphate <=> Iminoaspartate + Glycerone phosphate (R04292, EC 2.5.1.72). Catalysed by quinolinate synthase: nadA (PQ477_15300).
3. Quinolinate <=> Nicotinate D-ribonucleotide. Nicotinate D-ribonucleotide + Diphosphate + CO2 <=> Quinolinate + 5-Phospho-alpha-D-ribose 1-diphosphate (R03348, EC 2.4.2.19). Catalysed by nicotinate-nucleotide pyrophosphorylase (carboxylating): nadC (PQ477_15295).
4. Nicotinate D-ribonucleotide <=> Deamino-NAD+. ATP + Nicotinate D-ribonucleotide <=> Diphosphate + Deamino-NAD+ (R03005, EC 2.7.7.18). Catalysed by nicotinate-nucleotide adenylyltransferase: PQ477_16065.
5. Deamino-NAD+ <=> NAD+. ATP + Deamino-NAD+ + Ammonia <=> AMP + Diphosphate + NAD+ (R00189, EC 6.3.1.5). Catalysed by NAD+ synthase: nadE (PQ477_19580).

[Pantothenate biosynthesis, valine/L-aspartate => pantothenate (module M00119, complete in this genome)]
1. L-Valine <=> 3-Methyl-2-oxobutanoic acid. Reaction R01214 (PQ477_17280), as in step 5 of module M00019.
2. 3-Methyl-2-oxobutanoic acid <=> 2-Dehydropantoate. 5,10-Methylenetetrahydrofolate + 3-Methyl-2-oxobutanoic acid + H2O <=> Tetrahydrofolate + 2-Dehydropantoate (R01226, EC 2.1.2.11). Catalysed by 3-methyl-2-oxobutanoate hydroxymethyltransferase: panB (PQ477_18885).
3. 2-Dehydropantoate <=> (R)-Pantoate. (R)-Pantoate + NADP+ <=> 2-Dehydropantoate + NADPH + H+ (R02472, EC 1.1.1.169). Catalysed by 2-dehydropantoate 2-reductase: PQ477_04320, PQ477_20635.
4. New starting compound: L-Aspartate <=> beta-Alanine. L-Aspartate <=> beta-Alanine + CO2 (R00489, EC 4.1.1.11). Catalysed by aspartate 1-decarboxylase: panD (PQ477_18875).
5. (R)-Pantoate + beta-Alanine <=> Pantothenate. ATP + (R)-Pantoate + beta-Alanine <=> AMP + Diphosphate + Pantothenate (R02473, EC 6.3.2.1). Catalysed by pantoate--beta-alanine ligase: panC (PQ477_18880).

[Coenzyme A biosynthesis, pantothenate => CoA (module M00120, complete in this genome)]
1. Pantothenate <=> D-4'-Phosphopantothenate. ATP + Pantothenate <=> ADP + D-4'-Phosphopantothenate (R03018, EC 2.7.1.33). Catalysed by type I pantothenate kinase: coaA (PQ477_00715); type III pantothenate kinase: PQ477_08145.
2. D-4'-Phosphopantothenate <=> (R)-4'-Phosphopantothenoyl-L-cysteine. CTP + D-4'-Phosphopantothenate + L-Cysteine <=> CMP + Diphosphate + (R)-4'-Phosphopantothenoyl-L-cysteine (R04231, EC 6.3.2.5). Catalysed by phosphopantothenoylcysteine decarboxylase / phosphopantothenate---cysteine ligase: coaBC (PQ477_20415).
3. (R)-4'-Phosphopantothenoyl-L-cysteine <=> Pantetheine 4'-phosphate. (R)-4'-Phosphopantothenoyl-L-cysteine <=> Pantetheine 4'-phosphate + CO2 (R03269, EC 4.1.1.36). Catalysed by phosphopantothenoylcysteine decarboxylase / phosphopantothenate---cysteine ligase: coaBC.
4. Pantetheine 4'-phosphate <=> Dephospho-CoA. ATP + Pantetheine 4'-phosphate <=> Diphosphate + Dephospho-CoA (R03035, EC 2.7.7.3). Catalysed by pantetheine-phosphate adenylyltransferase: coaD (PQ477_20680).
5. Dephospho-CoA <=> CoA. ATP + Dephospho-CoA <=> ADP + CoA (R00130, EC 2.7.1.24). Catalysed by dephospho-CoA kinase: coaE (PQ477_01550).

[Molybdenum cofactor biosynthesis, GTP => molybdenum cofactor (module M00880, complete in this genome)]
1. GTP <=> (8S)-3',8-Cyclo-7,8-dihydroguanosine 5'-triphosphate. GTP + S-Adenosyl-L-methionine + Reduced acceptor <=> (8S)-3',8-Cyclo-7,8-dihydroguanosine 5'-triphosphate + 5'-Deoxyadenosine + L-Methionine + Acceptor (R09394, EC 4.1.99.22). Catalysed by GTP 3',8-cyclase: moaA (PQ477_03365).
2. (8S)-3',8-Cyclo-7,8-dihydroguanosine 5'-triphosphate <=> Precursor Z. (8S)-3',8-Cyclo-7,8-dihydroguanosine 5'-triphosphate + H2O <=> Precursor Z + Diphosphate (R11372, EC 4.6.1.17). Catalysed by cyclic pyranopterin monophosphate synthase: PQ477_01045, moaC (PQ477_03380).
3. Precursor Z <=> Molybdopterin. Precursor Z + 2 Thiocarboxy-[sulfur-carrier protein] <=> Molybdopterin + 2 Sulfur-carrier protein (R09395, EC 2.8.1.12). Catalysed by molybdopterin synthase catalytic subunit: PQ477_03350.
4. Molybdopterin <=> Adenylated molybdopterin. ATP + Molybdopterin <=> Diphosphate + Adenylated molybdopterin (R09726, EC 2.7.7.75). Catalysed by molybdopterin adenylyltransferase: PQ477_03370.
5. Adenylated molybdopterin <=> Molybdoenzyme molybdenum cofactor. Adenylated molybdopterin + Molybdate <=> Molybdoenzyme molybdenum cofactor + AMP + H2O (R09735, EC 2.10.1.1). Catalysed by molybdopterin molybdotransferase: PQ477_03360.

[Adenine ribonucleotide biosynthesis, IMP => ADP,ATP (module M00049, complete in this genome)]
1. IMP <=> N6-(1,2-Dicarboxyethyl)-AMP. GTP + IMP + L-Aspartate <=> GDP + Orthophosphate + N6-(1,2-Dicarboxyethyl)-AMP (R01135, EC 6.3.4.4). Catalysed by adenylosuccinate synthase: PQ477_07490.
2. N6-(1,2-Dicarboxyethyl)-AMP <=> AMP. N6-(1,2-Dicarboxyethyl)-AMP <=> Fumarate + AMP (R01083, EC 4.3.2.2). Catalysed by adenylosuccinate lyase: purB.
3. AMP <=> ADP. ATP + AMP <=> 2 ADP (R00127, EC 2.7.4.3). Catalysed by adenylate kinase: PQ477_08545.
4. ADP <=> ATP. ATP + NDP <=> ADP + Nucleoside triphosphate (R00331, EC 2.7.4.6). Catalysed by nucleoside-diphosphate kinase: ndk.

[Polyamine biosynthesis, arginine => agmatine => putrescine => spermidine (module M00133, complete in this genome)]
1. L-Arginine <=> Agmatine. L-Arginine <=> Agmatine + CO2 (R00566, EC 4.1.1.19). Catalysed by arginine decarboxylase: PQ477_11470, PQ477_20835.
2. Agmatine <=> Putrescine. Agmatine + H2O <=> Putrescine + Urea (R01157, EC 3.5.3.11). Catalysed by agmatinase: PQ477_06105, speB (PQ477_06425).
3. New starting compound: S-Adenosyl-L-methionine <=> S-Adenosylmethioninamine. Reaction R00178 (speD), as in step 2 of module M00034.
4. S-Adenosylmethioninamine + Putrescine <=> Spermidine. Reaction R01920 (speE), as in step 3 of module M00034.

[Assimilatory sulfate reduction, sulfate => H2S (module M00176, complete in this genome)]
1. Sulfate <=> Adenylyl sulfate. ATP + Sulfate <=> Diphosphate + Adenylyl sulfate (R00529, EC 2.7.7.4). Catalysed by sulfate adenylyltransferase: sat (PQ477_12450).
2. Adenylyl sulfate <=> 3'-Phosphoadenylyl sulfate. ATP + Adenylyl sulfate <=> ADP + 3'-Phosphoadenylyl sulfate (R00509, EC 2.7.1.25). Catalysed by adenylylsulfate kinase: cysC (PQ477_12455).
3. 3'-Phosphoadenylyl sulfate <=> Sulfite. Thioredoxin + 3'-Phosphoadenylyl sulfate <=> Thioredoxin disulfide + Sulfite + Adenosine 3',5'-bisphosphate (R02021, EC 1.8.4.8). Catalysed by phosphoadenosine phosphosulfate reductase: PQ477_12445.
4. Sulfite <=> Hydrogen sulfide. Hydrogen sulfide + 3 NADP+ + 3 H2O <=> Sulfite + 3 NADPH + 3 H+ (R00858, EC 1.8.1.2). Catalysed by sulfite reductase (NADPH) flavoprotein alpha-component: PQ477_12475; sulfite reductase (NADPH) hemoprotein beta-component: cysI (PQ477_12480).

[Betaine biosynthesis, choline => betaine (module M00555, complete in this genome)]
1. Choline <=> Betaine aldehyde. Choline + NAD+ <=> Betaine aldehyde + NADH + H+ (R08557, EC 1.1.1.1). Catalysed by choline dehydrogenase: PQ477_13340. Alternatively: Choline + NADP+ <=> Betaine aldehyde + NADPH + H+ (R08558, EC 1.1.1.1). Catalysed by choline dehydrogenase: PQ477_13340.
2. Betaine aldehyde <=> Betaine. Betaine aldehyde + NAD+ + H2O <=> Betaine + NADH + 2 H+ (R02565, EC 1.2.1.8). Catalysed by betaine-aldehyde dehydrogenase: betB (PQ477_13345). Alternatively: Betaine aldehyde + NADP+ + H2O <=> Betaine + NADPH + 2 H+ (R02566, EC 1.2.1.8). Catalysed by betaine-aldehyde dehydrogenase: betB.

[Glycine cleavage system (module M00621, complete in this genome)]
1. Glycine + Lipoylprotein <=> [Protein]-S8-aminomethyldihydrolipoyllysine + CO2 (R03425, EC 1.4.4.2). Catalysed by glycine cleavage system P protein (glycine dehydrogenase) subunit 1: gcvPA (PQ477_00400); glycine cleavage system P protein (glycine dehydrogenase) subunit 2: gcvPB (PQ477_00395).
2. [Protein]-S8-aminomethyldihydrolipoyllysine + Tetrahydrofolate <=> Dihydrolipoylprotein + 5,10-Methylenetetrahydrofolate + Ammonia (R04125, EC 2.1.2.10). Catalysed by glycine cleavage system T protein (aminomethyltransferase): gcvT (PQ477_00405).
3. Dihydrolipoylprotein <=> Lipoylprotein. Dihydrolipoylprotein + NAD+ <=> Lipoylprotein + NADH + H+ (R03815, EC 1.8.1.4). Catalysed by dihydrolipoyl dehydrogenase: lpdA, PQ477_12615.
4. From the substrate of step 2: Glycine + Tetrahydrofolate <=> Ammonia + 5,10-Methylenetetrahydrofolate. Glycine + Tetrahydrofolate + NAD+ <=> 5,10-Methylenetetrahydrofolate + Ammonia + CO2 + NADH + H+ (R01221, EC 1.4.1.27). Catalysed by glycine cleavage system P protein (glycine dehydrogenase) subunit 1: gcvPA; glycine cleavage system P protein (glycine dehydrogenase) subunit 2: gcvPB; dihydrolipoyl dehydrogenase: lpdA, PQ477_12615; glycine cleavage system T protein (aminomethyltransferase): gcvT; glycine cleavage system H protein: gcvH (PQ477_02555).

[Galactose degradation, Leloir pathway, galactose => alpha-D-glucose-1P (module M00632, complete in this genome)]
1. D-Galactose <=> alpha-D-Galactose (R10619, EC 5.1.3.3). Catalysed by aldose 1-epimerase: PQ477_07275.
2. alpha-D-Galactose <=> alpha-D-Galactose 1-phosphate. ATP + alpha-D-Galactose <=> ADP + alpha-D-Galactose 1-phosphate (R01092, EC 2.7.1.6). Catalysed by galactokinase: PQ477_13235.
3. alpha-D-Galactose 1-phosphate + UDP-glucose <=> UDP-alpha-D-galactose + D-Glucose 1-phosphate. UDP-glucose + alpha-D-Galactose 1-phosphate <=> D-Glucose 1-phosphate + UDP-alpha-D-galactose (R00955, EC 2.7.7.12). Catalysed by UDPglucose--hexose-1-phosphate uridylyltransferase: PQ477_13230.
4. UDP-alpha-D-galactose <=> UDP-glucose. UDP-glucose <=> UDP-alpha-D-galactose (R00291, EC 5.1.3.2). Catalysed by UDP-glucose 4-epimerase: galE (PQ477_06080).

[Leucine biosynthesis, 2-oxoisovalerate => 2-oxoisocaproate (module M00432, complete in this genome)]
1. 3-Methyl-2-oxobutanoic acid + Acetyl-CoA <=> alpha-Isopropylmalate. alpha-Isopropylmalate + CoA <=> Acetyl-CoA + 3-Methyl-2-oxobutanoic acid + H2O (R01213, EC 2.3.3.13). Catalysed by 2-isopropylmalate synthase: PQ477_01205.
2. alpha-Isopropylmalate => (2R,3S)-3-Isopropylmalate. alpha-Isopropylmalate <=> 2-Isopropylmaleate + H2O (R03968, EC 4.2.1.33). Catalysed by 3-isopropylmalate/(R)-2-methylmalate dehydratase large subunit: leuC (PQ477_01195); 3-isopropylmalate/(R)-2-methylmalate dehydratase small subunit: leuD (PQ477_01190). Then: (2R,3S)-3-Isopropylmalate <=> 2-Isopropylmaleate + H2O (R04001, EC 4.2.1.33). Catalysed by 3-isopropylmalate/(R)-2-methylmalate dehydratase large subunit: leuC; 3-isopropylmalate/(R)-2-methylmalate dehydratase small subunit: leuD.
3. (2R,3S)-3-Isopropylmalate <=> 4-Methyl-2-oxopentanoate. (2R,3S)-3-Isopropylmalate + NAD+ <=> (2S)-2-Isopropyl-3-oxosuccinate + NADH + H+ (R04426, EC 1.1.1.85). Catalysed by 3-isopropylmalate dehydrogenase: leuB (PQ477_01200), PQ477_12955. Then: 4-Methyl-2-oxopentanoate + CO2 <=> (2S)-2-Isopropyl-3-oxosuccinate (R01652). Non-enzymatic.

[Fatty acid biosynthesis, initiation (module M00082, complete in this genome)]
1. Acetyl-CoA <=> Malonyl-CoA. ATP + Acetyl-CoA + HCO3- <=> ADP + Orthophosphate + Malonyl-CoA (R00742, EC 6.4.1.2). Catalysed by acetyl-CoA carboxylase, biotin carboxylase subunit: accC (PQ477_00275), PQ477_15090; acetyl-CoA carboxylase carboxyl transferase subunit alpha: PQ477_01620; acetyl-CoA carboxylase carboxyl transferase subunit beta: accD (PQ477_01625); acetyl-CoA carboxylase biotin carboxyl carrier protein: accB (PQ477_00280), PQ477_15095.
2. Malonyl-CoA <=> Malonyl-[acyl-carrier protein]. Malonyl-CoA + Acyl-carrier protein <=> CoA + Malonyl-[acyl-carrier protein] (R01626, EC 2.3.1.39). Catalysed by [acyl-carrier-protein] S-malonyltransferase: fabD (PQ477_10905), fabD (PQ477_20325).
3. From the substrate of step 1: Acetyl-CoA <=> Acetyl-[acyl-carrier protein]. Reaction R01624. No gene is listed for this step.
4. Acetyl-[acyl-carrier protein] + Malonyl-[acyl-carrier protein] <=> Acetoacetyl-[acp]. Reaction R04355 (fabF), as in step 1 of module M00083.
Alternative to steps 3-4: Acetyl-CoA + Malonyl-[acyl-carrier protein] <=> Acetoacetyl-[acp]. Acetyl-CoA + Malonyl-[acyl-carrier protein] <=> Acetoacetyl-[acp] + CoA + CO2 (R10707, EC 2.3.1.180). Catalysed by 3-oxoacyl-[acyl-carrier-protein] synthase III: PQ477_00745, PQ477_10940, PQ477_13220.

[dTDP-L-Rha biosynthesis, Glc-1P => dTDP-L-Rha (module M00793, complete in this genome)]
1. D-Glucose 1-phosphate <=> dTDP-glucose. dTTP + D-Glucose 1-phosphate <=> Diphosphate + dTDP-glucose (R02328, EC 2.7.7.24). Catalysed by glucose-1-phosphate thymidylyltransferase: rfbA (PQ477_13125).
2. dTDP-glucose <=> dTDP-4-oxo-6-deoxy-D-glucose. dTDP-glucose <=> dTDP-4-oxo-6-deoxy-D-glucose + H2O (R06513, EC 4.2.1.46). Catalysed by dTDP-glucose 4,6-dehydratase: rfbB (PQ477_13135).
3. dTDP-4-oxo-6-deoxy-D-glucose <=> dTDP-4-dehydro-beta-L-rhamnose (R06514, EC 5.1.3.13). Catalysed by dTDP-4-dehydrorhamnose 3,5-epimerase: rfbC (PQ477_13130).
4. dTDP-4-dehydro-beta-L-rhamnose <=> dTDP-L-rhamnose. dTDP-L-rhamnose + NADP+ <=> dTDP-4-dehydro-beta-L-rhamnose + NADPH + H+ (R02777, EC 1.1.1.133). Catalysed by dTDP-4-dehydrorhamnose reductase: rfbD (PQ477_13140).

[Proline metabolism (module M00972, complete in this genome)]
1. L-Ornithine <=> L-Glutamate 5-semialdehyde. L-Ornithine + 2-Oxoglutarate <=> L-Glutamate 5-semialdehyde + L-Glutamate (R00667, EC 2.6.1.13). Catalysed by ornithine--oxo-acid transaminase: PQ477_06780.
2. L-Glutamate 5-semialdehyde <=> (S)-1-Pyrroline-5-carboxylate. L-Glutamate 5-semialdehyde <=> (S)-1-Pyrroline-5-carboxylate + H2O (R03314). Non-enzymatic.
3. (S)-1-Pyrroline-5-carboxylate <=> L-Proline. L-Proline + NAD+ <=> (S)-1-Pyrroline-5-carboxylate + NADH + H+ (R01248, EC 1.5.1.2). Catalysed by pyrroline-5-carboxylate reductase: proC (PQ477_14175). Alternatively: L-Proline + NADP+ <=> (S)-1-Pyrroline-5-carboxylate + NADPH + H+ (R01251, EC 1.5.1.2). Catalysed by pyrroline-5-carboxylate reductase: proC.
4. L-Proline <=> (S)-1-Pyrroline-5-carboxylate. L-Proline + Quinone <=> (S)-1-Pyrroline-5-carboxylate + Hydroquinone (R01253, EC 1.5.5.2). Catalysed by proline dehydrogenase: PQ477_13290.

[Thiamine salvage pathway, HMP/HET => TMP (module M00899, complete in this genome)]
1. 5-(2-Hydroxyethyl)-4-methylthiazole <=> 4-Methyl-5-(2-phosphooxyethyl)thiazole. ATP + 5-(2-Hydroxyethyl)-4-methylthiazole <=> ADP + 4-Methyl-5-(2-phosphooxyethyl)thiazole (R04448, EC 2.7.1.50). Catalysed by hydroxyethylthiazole kinase: thiM (PQ477_02225).
2. New starting compound: 4-Amino-5-hydroxymethyl-2-methylpyrimidine <=> 4-Amino-2-methyl-5-(phosphooxymethyl)pyrimidine. ATP + 4-Amino-5-hydroxymethyl-2-methylpyrimidine <=> ADP + 4-Amino-2-methyl-5-(phosphooxymethyl)pyrimidine (R03471, EC 2.7.1.49). Catalysed by hydroxymethylpyrimidine/phosphomethylpyrimidine kinase: thiD (PQ477_15985), thiD (PQ477_16570).
3. 4-Amino-2-methyl-5-(phosphooxymethyl)pyrimidine <=> 4-Amino-5-hydroxymethyl-2-methylpyrimidine diphosphate. ATP + 4-Amino-2-methyl-5-(phosphooxymethyl)pyrimidine <=> ADP + 4-Amino-5-hydroxymethyl-2-methylpyrimidine diphosphate (R04509, EC 2.7.4.7). Catalysed by hydroxymethylpyrimidine/phosphomethylpyrimidine kinase: thiD.
4. 4-Amino-5-hydroxymethyl-2-methylpyrimidine diphosphate + 4-Methyl-5-(2-phosphooxyethyl)thiazole <=> Thiamin monophosphate. 4-Amino-5-hydroxymethyl-2-methylpyrimidine diphosphate + 4-Methyl-5-(2-phosphooxyethyl)thiazole <=> Diphosphate + Thiamin monophosphate (R03223, EC 2.5.1.3). Catalysed by thiamine-phosphate pyrophosphorylase: thiE (PQ477_16550).

[Serine biosynthesis, glycerate-3P => serine (module M00020, complete in this genome)]
1. 3-Phospho-D-glycerate <=> 3-Phosphonooxypyruvate. 3-Phospho-D-glycerate + NAD+ <=> 3-Phosphonooxypyruvate + NADH + H+ (R01513, EC 1.1.1.95). Catalysed by D-3-phosphoglycerate dehydrogenase / 2-oxoglutarate reductase: PQ477_06660, PQ477_13830, serA (PQ477_19245).
2. 3-Phosphonooxypyruvate <=> O-Phospho-L-serine. O-Phospho-L-serine + 2-Oxoglutarate <=> 3-Phosphonooxypyruvate + L-Glutamate (R04173, EC 2.6.1.52). Catalysed by phosphoserine aminotransferase: serC (PQ477_15205).
3. O-Phospho-L-serine <=> L-Serine. O-Phospho-L-serine + H2O <=> L-Serine + Orthophosphate (R00582, EC 3.1.3.3). Catalysed by phosphoserine phosphatase: PQ477_17285.

[C10-C20 isoprenoid biosynthesis, bacteria (module M00364, complete in this genome)]
1. Dimethylallyl diphosphate + Isopentenyl diphosphate <=> Geranyl diphosphate. Dimethylallyl diphosphate + Isopentenyl diphosphate <=> Diphosphate + Geranyl diphosphate (R01658, EC 2.5.1.1). Catalysed by geranylgeranyl diphosphate synthase, type II: PQ477_00250.
2. Geranyl diphosphate + Isopentenyl diphosphate <=> trans,trans-Farnesyl diphosphate. Geranyl diphosphate + Isopentenyl diphosphate <=> Diphosphate + trans,trans-Farnesyl diphosphate (R02003, EC 2.5.1.10). Catalysed by geranylgeranyl diphosphate synthase, type II: PQ477_00250.
3. trans,trans-Farnesyl diphosphate + Isopentenyl diphosphate <=> Geranylgeranyl diphosphate. trans,trans-Farnesyl diphosphate + Isopentenyl diphosphate <=> Diphosphate + Geranylgeranyl diphosphate (R02061, EC 2.5.1.29). Catalysed by geranylgeranyl diphosphate synthase, type II: PQ477_00250.

[Proline biosynthesis, glutamate => proline (module M00015, complete in this genome)]
1. L-Glutamate <=> L-Glutamyl 5-phosphate. ATP + L-Glutamate <=> ADP + L-Glutamyl 5-phosphate (R00239, EC 2.7.2.11). Catalysed by glutamate 5-kinase: proB (PQ477_14975).
2. L-Glutamyl 5-phosphate <=> L-Glutamate 5-semialdehyde. L-Glutamate 5-semialdehyde + Orthophosphate + NADP+ <=> L-Glutamyl 5-phosphate + NADPH + H+ (R03313, EC 1.2.1.41). Catalysed by glutamate-5-semialdehyde dehydrogenase: PQ477_14980.
3. L-Glutamate 5-semialdehyde <=> (S)-1-Pyrroline-5-carboxylate. L-Glutamate 5-semialdehyde <=> (S)-1-Pyrroline-5-carboxylate + H2O (R03314). Non-enzymatic.
4. (S)-1-Pyrroline-5-carboxylate <=> L-Proline. Reaction R01251 (proC), as in step 3 of module M00972.

[UDP-Glc biosynthesis, Glc => UDP-Glc (module M00549, complete in this genome)]
1. alpha-D-Glucose <=> alpha-D-Glucose 6-phosphate. Reaction R01786 (PQ477_16540), as in step 1 of module M00001.
2. alpha-D-Glucose 6-phosphate <=> D-Glucose 1-phosphate. D-Glucose 1-phosphate <=> alpha-D-Glucose 6-phosphate (R00959, EC 5.4.2.2). Catalysed by phosphoglucomutase: PQ477_15050.
3. D-Glucose 1-phosphate <=> UDP-glucose. UTP + D-Glucose 1-phosphate <=> Diphosphate + UDP-glucose (R00289, EC 2.7.7.9). Catalysed by UTP--glucose-1-phosphate uridylyltransferase: galU (PQ477_05105), galU (PQ477_05420).

[Phosphatidylethanolamine (PE) biosynthesis, PA => PS => PE (module M00093, complete in this genome)]
1. Phosphatidate <=> CDP-diacylglycerol. CTP + Phosphatidate <=> Diphosphate + CDP-diacylglycerol (R01799, EC 2.7.7.41). Catalysed by phosphatidate cytidylyltransferase: PQ477_19990.
2. CDP-diacylglycerol <=> Phosphatidylserine. CDP-diacylglycerol + L-Serine <=> CMP + Phosphatidylserine (R01800, EC 2.7.8.8). Catalysed by CDP-diacylglycerol---serine O-phosphatidyltransferase: pssA (PQ477_15995).
3. Phosphatidylserine <=> Phosphatidylethanolamine. Phosphatidylserine <=> Phosphatidylethanolamine + CO2 (R02055, EC 4.1.1.65). Catalysed by phosphatidylserine decarboxylase: PQ477_16000.

[Arginine biosynthesis, ornithine => arginine (module M00844, complete in this genome)]
1. Carbamoyl phosphate + L-Ornithine <=> L-Citrulline. Carbamoyl phosphate + L-Ornithine <=> Orthophosphate + L-Citrulline (R01398, EC 2.1.3.3). Catalysed by ornithine carbamoyltransferase: argF (PQ477_00790).
2. L-Citrulline + L-Aspartate <=> N-(L-Arginino)succinate. ATP + L-Citrulline + L-Aspartate <=> AMP + Diphosphate + N-(L-Arginino)succinate (R01954, EC 6.3.4.5). Catalysed by argininosuccinate synthase: PQ477_01705.
3. N-(L-Arginino)succinate <=> L-Arginine + Fumarate. N-(L-Arginino)succinate <=> Fumarate + L-Arginine (R01086, EC 4.3.2.1). Catalysed by argininosuccinate lyase: argH (PQ477_01700).

[Lipoic acid biosynthesis, animals and bacteria, octanoyl-ACP => dihydrolipoyl-H => dihydrolipoyl-E2 (module M00883, complete in this genome)]
1. Octanoyl-[acp] <=> [Glycine cleavage system H]-N6-octanoyl-L-lysine. Octanoyl-[acp] + Glycine cleavage system H <=> [Glycine cleavage system H]-N6-octanoyl-L-lysine + Acyl-carrier protein (R12428, EC 2.3.1.181). Catalysed by lipoyl(octanoyl) transferase: PQ477_00385.
2. [Glycine cleavage system H]-N6-octanoyl-L-lysine <=> Dihydrolipoylprotein. [Glycine cleavage system H]-N6-octanoyl-L-lysine + [Fe-S] cluster scaffold protein carrying a [4Fe-4S]2+ cluster + 2 S-Adenosyl-L-methionine + 2 Reduced [2Fe-2S] ferredoxin + 8 H+ <=> Dihydrolipoylprotein + [Fe-S] cluster scaffold protein + 2 Hydrogen sulfide + 4 Fe2+ + 2 L-Methionine + 2 5'-Deoxyadenosine + 2 Oxidized [2Fe-2S] ferredoxin (R12424, EC 2.8.1.8). Catalysed by lipoyl synthase: lipA (PQ477_02435).
3. Dihydrolipoylprotein <=> Enzyme N6-(dihydrolipoyl)lysine. Dihydrolipoylprotein + Lipoyl-carrier protein E2 <=> Glycine cleavage system H + Enzyme N6-(dihydrolipoyl)lysine (R12432, EC 2.3.1.204). Catalysed by lipoyl-[GcvH]:protein N-lipoyltransferase: PQ477_06485.

[Cysteine biosynthesis, serine => cysteine (module M00021, complete in this genome)]
1. L-Serine <=> O-Acetyl-L-serine. L-Serine + Acetyl-CoA <=> O-Acetyl-L-serine + CoA (R00586, EC 2.3.1.30). Catalysed by serine O-acetyltransferase: cysE (PQ477_08330).
2. O-Acetyl-L-serine + Hydrogen sulfide <=> L-Cysteine. O-Acetyl-L-serine + Hydrogen sulfide <=> L-Cysteine + Acetate (R00897, EC 2.5.1.47). Catalysed by cysteine synthase: cysK (PQ477_01930), cysK (PQ477_08155).
